One subsystem of 83332.12 (emmamglass/ProbioticsAndWomensHealth), a genome-scale metabolic model of Mycobacterium tuberculosis H37Rv: 24 reactions and 51 genes.
The model file names no subsystems; reactions are grouped by the subsystem or pathway that their identifiers have in BiGG, VMH, KEGG or MetaCyc, so a group may be only a fragment of its pathway.
Identifiers like rhp:LPB142_11835 are KEGG genes, often of other species, which seem to stand in for this genome's matching genes.

- S-Adenosyl-L-methionine + 2-Polyprenyl-6-methoxy-1,4-benzoquinone ⇌ 2-Polyprenyl-3-methyl-6-methoxy-1,4-benzoquinone + S-Adenosyl-homocysteine + H+ in the cytosol. R08774 (EC 2.1.1.201), encoded by rhp:LPB142_11835 or lyd:D7I47_09510 or lre:Lreu_1080 or sur:STAUR_4355 or nsl:BOX37_08445 or cum:NI26_11095 or tmr:Tmar_1264 or wma:WM2015_2351 or salc:C2138_00950 or mtu:Rv0558 or mba:Mbar_A0008 or esj:SJ05684_b56260 or hyg:AUC43_13290 or mma:MM_2332.
- 2dmmq7 + S-Adenosyl-L-methionine ⇌ mql7 + S-Adenosyl-homocysteine + H+ in the cytosol. S-Adenosyl-L-Methione:Demethylmenaquinone Methyltransferase (EC 2.1.1.163), encoded by rhp:LPB142_11835 or lyd:D7I47_09510 or lre:Lreu_1080 or sur:STAUR_4355 or nsl:BOX37_08445 or cum:NI26_11095 or tmr:Tmar_1264 or wma:WM2015_2351 or salc:C2138_00950 or mtu:Rv0558 or mba:Mbar_A0008 or esj:SJ05684_b56260 or hyg:AUC43_13290 or mma:MM_2332.
- Demethylmenaquinol + S-Adenosyl-L-methionine ⇌ Menaquinol + S-Adenosyl-homocysteine + H+ in the cytosol. S-adenosyl-L-methione:demethylmenaquinol methyltransferase (EC 2.1.1.163), encoded by rhp:LPB142_11835 or lyd:D7I47_09510 or lre:Lreu_1080 or sur:STAUR_4355 or nsl:BOX37_08445 or cum:NI26_11095 or tmr:Tmar_1264 or wma:WM2015_2351 or salc:C2138_00950 or mtu:Rv0558 or mba:Mbar_A0008 or esj:SJ05684_b56260 or hyg:AUC43_13290 or mma:MM_2332.
- 2-Octaprenyl-3-methyl-5-hydroxy-6-methoxy-1,4-benzoquinone + S-Adenosyl-L-methionine ⇌ Ubiquinone-8 + S-Adenosyl-homocysteine + 3 H+ in the cytosol. R05614 (EC 2.1.1.64), encoded by dma:DMR_39330 or mtw:CQW49_20520 or pseg:D3H65_30135 or spht:K426_25304 or maru:FIU81_16230 or brev:E7T10_00840 or sphr:BSY17_188 or ipa:Isop_1577 or scl:sce1462 or aeb:C6I20_14240.
- 2-Octaprenyl-6-hydroxyphenol + S-Adenosyl-L-methionine ⇌ 2-Octaprenyl-6-methoxyphenol + S-Adenosyl-homocysteine + H+ in the cytosol. S-Adenosyl-L-Methionine:3-(All-Trans-Octaprenyl)Benzene-1,2-Diol 2-O-Methyltransferase (EC 2.1.1.222), encoded by dma:DMR_39330 or mtw:CQW49_20520 or pseg:D3H65_30135 or spht:K426_25304 or maru:FIU81_16230 or brev:E7T10_00840 or sphr:BSY17_188 or ipa:Isop_1577 or scl:sce1462 or aeb:C6I20_14240.
- 3-Polyprenylcatechol + S-Adenosyl-L-methionine ⇌ 2-Polyprenyl-6-methoxyphenol + S-Adenosyl-homocysteine + H+ in the cytosol. S-Adenosyl-L-Methionine:3-Polyprenylcatechol 1-O-Methyltransferase; (EC 2.1.1.-, 2.1.1.222), encoded by dma:DMR_39330 or mtw:CQW49_20520 or pseg:D3H65_30135 or spht:K426_25304 or maru:FIU81_16230 or brev:E7T10_00840 or sphr:BSY17_188 or ipa:Isop_1577 or scl:sce1462 or aeb:C6I20_14240.
- 2-Polyprenyl-3-methyl-5-hydroxy-6-methoxy-1,4-benzoquinone + S-Adenosyl-L-methionine ⇌ S-Adenosyl-homocysteine + Q in the cytosol. R08781 (EC 2.1.1.114, 2.1.1.64), encoded by dma:DMR_39330 or mtw:CQW49_20520 or pseg:D3H65_30135 or spht:K426_25304 or maru:FIU81_16230 or brev:E7T10_00840 or sphr:BSY17_188 or ipa:Isop_1577 or scl:sce1462 or aeb:C6I20_14240.
- NADH + H+ + mql7 ⇌ NAD + Menaquinol in the cytosol. Nadh:Menaquinone Oxidoreductase (EC 1.6.5.2), encoded by dat:HRM2_16600 or dtu:Dtur_0330 or chz:CHSO_2553.
- NADPH + O2 + 2-Polyprenyl-3-methyl-6-methoxy-1,4-benzoquinone ⇌ 2-Polyprenyl-3-methyl-5-hydroxy-6-methoxy-1,4-benzoquinone + H2O + NADP in the cytosol. R08775 (EC 1.14.13.-), encoded by psuw:WQ53_11870.
- 2-Octaprenyl-6-methoxy-1,4-benzoquinone + S-Adenosyl-L-methionine → 2-Octaprenyl-3-methyl-6-methoxy-1,4-benzoquinone + S-Adenosyl-homocysteine + H+ in the cytosol. rxn03397_c (EC 2.1.1.201), encoded by rhp:LPB142_11835 or lyd:D7I47_09510 or lre:Lreu_1080 or sur:STAUR_4355 or nsl:BOX37_08445 or cum:NI26_11095 or tmr:Tmar_1264 or wma:WM2015_2351 or salc:C2138_00950 or mtu:Rv0558 or mba:Mbar_A0008 or esj:SJ05684_b56260 or hyg:AUC43_13290 or mma:MM_2332.
- NADPH + O2 + 3 H+ + 2-Octaprenyl-3-methyl-6-methoxy-1,4-benzoquinone → 2-Octaprenyl-3-methyl-5-hydroxy-6-methoxy-1,4-benzoquinone + H2O + NADP in the cytosol. 2-Octaprenyl-3-Methyl-6-Methoxy-1,4-Benzoquinone ,Nadph2:Oxygen Oxidoreductase (EC 1.14.13.-), encoded by psuw:WQ53_11870.
- Chorismate → 4-Hydroxybenzoate + Pyruvate in the cytosol. chorismate pyruvate-lyase (4-hydroxybenzoate-forming) (EC 4.1.3.40), encoded by mtc:MT3022.
- 2-Methyl-6-phytylquinol + S-Adenosyl-L-methionine → 2,3-Dimethyl-5-phytylquinol + S-Adenosyl-homocysteine + H+ in the cytosol. R07501 (EC 2.1.1.-, 2.1.1.295), encoded by pbm:CL52_05635 or apre:CNX65_01070.
- L-Tyrosine + 2-Oxoglutarate ⇌ p-hydroxyphenylpyruvate + L-Glutamate in the cytosol. Tyrosine Transaminase (EC 2.6.1.1, 2.6.1.5, 2.6.1.57), encoded by dmr:Deima_3079 or mtu:Rv3772 or mtv:RVBD_2231c or mtu:Rv1600.
- delta-Tocopherol + S-Adenosyl-L-methionine → beta-Tocopherol + S-Adenosyl-homocysteine + H+ in the cytosol. RXN-2562 (EC 2.1.1.95), encoded by ery:CP97_05405 or cman:A9D14_18045 or moc:BB934_00915 or spht:K426_22279 or sphb:EP837_02656 or cig:E7741_08695.
- gamma-Tocopherol + S-Adenosyl-L-methionine → Vitamin E + S-Adenosyl-homocysteine + H+ in the cytosol. S-adenosyl-L-methionine:gamma-tocopherol 5-O-methyltransferase (EC 2.1.1.95), encoded by ery:CP97_05405 or cman:A9D14_18045 or moc:BB934_00915 or spht:K426_22279 or sphb:EP837_02656 or cig:E7741_08695.
- SHCHC → Succinylbenzoate + H2O in the cytosol. (1R,6R)-6-hydroxy-2-succinylcyclohexa-2,4-diene-1-carboxylate hydrolyase (2-succinylbenzoate-forming) (EC 4.2.1.113), encoded by mte:CCDC5079_0519 or mli:MULP_00927.
- Succinylbenzoate + ATP + CoA → Succinylbenzoyl-CoA + PPi + AMP + H+ in the cytosol. O-Succinylbenzoate:CoA ligase (AMP-forming) (EC 6.2.1.26), encoded by mtu:Rv0542c.
- Succinylbenzoyl-CoA + H+ ⇌ 1,4-Dihydroxy-2-naphthoyl-CoA + H2O in the cytosol. Naphthoate Synthase (EC 4.1.3.36), encoded by mte:CCDC5079_0515.
- H2O + 1,4-Dihydroxy-2-naphthoyl-CoA → 1-4-Dihydroxy-2-naphthoate + CoA + H+ in the cytosol. 1,4-dihydroxy-2-naphthoyl-CoA hydrolase (EC 3.1.2.28), encoded by mrm:A7982_03736 or mtv:RVBD_1847.
- Phytyl diphosphate + 1-4-Dihydroxy-2-naphthoate → Demethylphylloquinone + CO2 + PPi + 2 H+ in the cytosol. rxn04673 (EC 2.5.1.-), encoded by mcz:BN45_10520 or mtu:Rv0534c.
- Demethylphylloquinone + S-Adenosyl-L-methionine → Vitamin K1 + S-Adenosyl-homocysteine + H+ in the cytosol. rxn04674 (EC 2.1.1.163), encoded by rhp:LPB142_11835 or lyd:D7I47_09510 or lre:Lreu_1080 or sur:STAUR_4355 or nsl:BOX37_08445 or cum:NI26_11095 or tmr:Tmar_1264 or wma:WM2015_2351 or salc:C2138_00950 or mtu:Rv0558 or mba:Mbar_A0008 or esj:SJ05684_b56260 or hyg:AUC43_13290 or mma:MM_2332.
- Chorismate ⇌ Isochorismate in the cytosol. Menf (EC 5.4.4.2, 5.4.99.6), encoded by mtu:Rv3215.
- Isochorismate + 2-Oxoglutarate + H+ → 2-Succinyl-5-enolpyruvyl-6-hydroxy-3-cyclohexene-1-carboxylate + CO2 in the cytosol. Sephchc Synthase (EC 2.2.1.9), encoded by mtu:Rv0555.

Genes: rhp:LPB142_11835, lyd:D7I47_09510, lre:Lreu_1080, sur:STAUR_4355, nsl:BOX37_08445, cum:NI26_11095, tmr:Tmar_1264, wma:WM2015_2351, salc:C2138_00950, mtu:Rv0558, mba:Mbar_A0008, esj:SJ05684_b56260, hyg:AUC43_13290, mma:MM_2332, dma:DMR_39330, mtw:CQW49_20520, pseg:D3H65_30135, spht:K426_25304, maru:FIU81_16230, brev:E7T10_00840, sphr:BSY17_188, ipa:Isop_1577, scl:sce1462, aeb:C6I20_14240, mtu:Rv0555, mtc:MT3022, mte:CCDC5079_0515, pbm:CL52_05635, apre:CNX65_01070, dmr:Deima_3079, mtu:Rv3772, mtv:RVBD_2231c, mtu:Rv1600, mrm:A7982_03736, mtv:RVBD_1847, ery:CP97_05405, cman:A9D14_18045, moc:BB934_00915, spht:K426_22279, sphb:EP837_02656, cig:E7741_08695, mte:CCDC5079_0519, mli:MULP_00927, dat:HRM2_16600, dtu:Dtur_0330, chz:CHSO_2553, mcz:BN45_10520, mtu:Rv0534c, mtu:Rv3215, mtu:Rv0542c, psuw:WQ53_11870

Subsystem: Ubiquinone and other terpenoid-quinone biosynthesis